Alanine, aspartate and glutamate metabolism in Salmonella enterica subsp. enterica serovar Typhi str. P-stx-12
Subsystem of Path2Models BMID000000141630, a genome-scale metabolic model of Salmonella enterica subsp. enterica serovar Typhi str. P-stx-12. It holds 32 reactions and 57 genes.
The model assigns no subsystems; reactions are grouped by the KEGG pathway of their KEGG reaction, so a group may be only a fragment of its pathway. Arrows are two-way because the pipeline did not curate directions.

- H2O + L-glutamine zwitterion + 5-phosphoribosyl diphosphate ⇌ diphosphate(3-) + 5-phosphonato-D-ribosylaminium(1-) + L-glutamate in the intracellular. 5-phosphoribosylamine:diphosphate phospho-alpha-D-ribosyltransferase (glutamate-amidating) (EC 2.4.2.14), encoded by STBHUCCB_5400 or MetaCyc_GH9O_607_MONOMER.
- H2O + 2 ATP + L-glutamine zwitterion + bicarbonate ⇌ 2 H(+) + carbamoyl phosphate(2-) + 2 ADP + L-glutamate + phosphate in the intracellular. hydrogen-carbonate:L-glutamine amido-ligase (ADP-forming, carbamate-phosphorylating) (EC 6.3.5.5), encoded by STBHUCCB_770 or STBHUCCB_780 or MetaCyc_GH9O_81_MONOMER or MetaCyc_GH9O_82_MONOMER.
- H(+) + N-carbamoyl-L-aspartate(2-) + phosphate ⇌ carbamoyl phosphate(2-) + L-aspartate(1-) in the intracellular. carbamoyl-phosphate:L-aspartate carbamoyltransferase (EC 2.1.3.2), encoded by STBHUCCB_47480 or STBHUCCB_47490 or MetaCyc_GH9O_5602_MONOMER or MetaCyc_GH9O_5603_MONOMER.
- H(+) + IMP(2-) + L-aspartate(1-) + GTP ⇌ 2 H(+) + GDP(2-) + N(6)-(1,2-dicarboxylatoethyl)-AMP(4-) + phosphate in the intracellular. IMP:L-aspartate ligase (GDP-forming) (EC 6.3.4.4), encoded by STBHUCCB_46690 or MetaCyc_GH9O_5488_MONOMER.
- AMP + fumarate(2-) ⇌ N(6)-(1,2-dicarboxylatoethyl)-AMP(4-) in the intracellular. N6-(1,2-dicarboxyethyl)AMP AMP-lyase (fumarate-forming) (EC 4.3.2.2), encoded by STBHUCCB_17940 or MetaCyc_GH9O_2279_MONOMER.
- H(+) + diphosphate(3-) + AMP + L-asparagine zwitterion ⇌ NH4(+) + ATP + L-aspartate(1-) in the intracellular. L-aspartate:ammonia ligase (AMP-forming) (EC 6.3.1.1, 6.3.5.4), encoded by STBHUCCB_38310 or STBHUCCB_12600 or STBHUCCB_23250 or STBHUCCB_31850 or MetaCyc_GH9O_2859_MONOMER or MetaCyc_GH9O_4811_MONOMER.
- H2O + ATP + L-glutamine zwitterion + L-aspartate(1-) ⇌ H(+) + diphosphate(3-) + AMP + L-asparagine zwitterion + L-glutamate in the intracellular. L-aspartate:L-glutamine amido-ligase (AMP-forming) (EC 6.3.5.4), encoded by STBHUCCB_23250 or STBHUCCB_12600 or STBHUCCB_31850 or STBHUCCB_38310 or STBHUCCB_34320 or STBHUCCB_34330 or MetaCyc_GH9O_2859_MONOMER or MetaCyc_GH9O_4811_MONOMER.
- NH4(+) + L-aspartate(1-) ⇌ L-asparagine zwitterion + H2O in the intracellular. L-Asparagine amidohydrolase (EC 3.5.1.1, 3.5.1.38, 3.5.5.4), encoded by STBHUCCB_12600 or STBHUCCB_31850 or STBHUCCB_23250 or STBHUCCB_38310 or MetaCyc_GH9O_2047_MONOMER or MetaCyc_GH9O_2647_MONOMER or MetaCyc_GH9O_3861_MONOMER.
- pyruvate + L-glutamate ⇌ 2-oxoglutarate + L-alanine zwitterion in the intracellular. L-Alanine:2-oxoglutarate aminotransferase (EC 2.6.1.2), encoded by STBHUCCB_5730.
- H(+) + 2-oxoglutarate + L-glutamine zwitterion + NADPH ⇌ NADP(+) + 2 L-glutamate in the intracellular. L-Glutamate:NADP+ oxidoreductase (transaminating) (EC 1.4.1.13), encoded by STBHUCCB_34320 or STBHUCCB_34330 or STBHUCCB_11610 or STBHUCCB_12650 or STBHUCCB_23250 or MetaCyc_GH9O_4143_MONOMER or MetaCyc_GH9O_4144_MONOMER.
- H(+) + NADH(2-) + 2-oxoglutarate + L-glutamine zwitterion ⇌ NAD(+) + 2 L-glutamate in the intracellular. L-glutamate:NAD+ oxidoreductase (transaminating) (EC 1.4.1.14), encoded by STBHUCCB_34320 or STBHUCCB_34330 or STBHUCCB_11610 or STBHUCCB_12650 or STBHUCCB_23250 or MetaCyc_GH9O_4143_MONOMER or MetaCyc_GH9O_4144_MONOMER.
- H2O + NAD(+) + L-glutamate ⇌ H(+) + NADH(2-) + NH4(+) + 2-oxoglutarate in the intracellular. L-glutamate:NAD+ oxidoreductase (deaminating) (EC 1.4.1.2, 1.4.1.3, 1.4.1.4), encoded by STBHUCCB_11610 or STBHUCCB_12650 or STBHUCCB_34320 or STBHUCCB_34330 or MetaCyc_GH9O_2041_MONOMER.
- H2O + NADP(+) + L-glutamate ⇌ H(+) + NH4(+) + 2-oxoglutarate + NADPH in the intracellular. L-Glutamate:NADP+ oxidoreductase (deaminating) (EC 1.4.1.13, 1.4.1.2, 1.4.1.3, 1.4.1.4), encoded by STBHUCCB_11610 or STBHUCCB_12650 or STBHUCCB_34320 or STBHUCCB_34330 or MetaCyc_GH9O_2041_MONOMER or MetaCyc_GH9O_4143_MONOMER or MetaCyc_GH9O_4144_MONOMER.
- 4-oxobutanoate + L-glutamate ⇌ 4-aminobutanoate + 2-oxoglutarate in the intracellular. 4-aminobutanoate:2-oxoglutarate aminotransferase (EC 2.6.1.19), encoded by STBHUCCB_28290 or MetaCyc_GH9O_3460_MONOMER.
- 4-oxobutanoate + L-alanine zwitterion ⇌ 4-aminobutanoate + pyruvate in the intracellular. 4-aminobutyrate transaminase (pyruvate dependent) (EC 2.6.1.-, 2.6.1.96), encoded by STBHUCCB_28290.
- pyruvate + glycine ⇌ L-alanine zwitterion + glyoxylate in the intracellular. L-Alanine:glyoxylate aminotransferase (EC 2.6.1.44), encoded by STBHUCCB_5730.
- H2O + L-alanine zwitterion + NAD(+) ⇌ H(+) + NADH(2-) + NH4(+) + pyruvate in the intracellular. L-Alanine:NAD+ oxidoreductase (deaminating) (EC 1.4.1.1), encoded by STBHUCCB_5730.
- 2 H(+) + NADH(2-) + succinate(2-) ⇌ 4-oxobutanoate + H2O + NAD(+) in the intracellular. Succinate-semialdehyde:NAD+ oxidoreductase (EC 1.2.1.16, 1.2.1.24), encoded by STBHUCCB_28280.
- 2 H2O + (S)-1-pyrroline-5-carboxylate + NAD(+) ⇌ H(+) + NADH(2-) + L-glutamate in the intracellular. (S)-1-pyrroline-5-carboxylate:NAD+ oxidoreductase (EC 1.5.1.-, 1.5.1.12), encoded by STBHUCCB_19100.
- H(+) + L-glutamine zwitterion + ADP + phosphate ⇌ NH4(+) + ATP + L-glutamate in the intracellular. L-Glutamate:ammonia ligase (ADP-forming) (EC 6.3.1.2), encoded by STBHUCCB_38040 or STBHUCCB_15370 or MetaCyc_GH9O_4960_MONOMER.
- H2O + L-glutamine zwitterion ⇌ NH4(+) + L-glutamate in the intracellular. L-Glutamine amidohydrolase (EC 1.4.1.13, 1.4.7.1, 3.5.1.2, 3.5.1.38, 4.3.3.6, 6.3.5.4, 6.3.5.5), encoded by STBHUCCB_15370 or STBHUCCB_38040 or MetaCyc_GH9O_81_MONOMER or MetaCyc_GH9O_82_MONOMER or MetaCyc_GH9O_1776_MONOMER or MetaCyc_GH9O_2859_MONOMER or MetaCyc_GH9O_4143_MONOMER or MetaCyc_GH9O_4144_MONOMER or MetaCyc_GH9O_4811_MONOMER.
- 2 H2O + (S)-1-pyrroline-5-carboxylate + NADP(+) ⇌ H(+) + NADPH + L-glutamate in the intracellular. (S)-1-pyrroline-5-carboxylate:NADP+ oxidoreductase (EC 1.5.1.12), encoded by STBHUCCB_19100 or MetaCyc_GH9O_2420_MONOMER.
- L-glutamine zwitterion + beta-D-fructofuranose 6-phosphate(2-) ⇌ 2-ammonio-2-deoxy-D-glucopyranose 6-phosphate(1-) + L-glutamate in the intracellular. L-glutamine:D-fructose-6-phosphate isomerase (deaminating) (EC 2.6.1.16), encoded by STBHUCCB_38480 or STBHUCCB_18050 or STBHUCCB_23210 or MetaCyc_GH9O_4792_MONOMER.
- oxaloacetate + L-glutamate ⇌ 2-oxoglutarate + L-aspartate(1-) in the intracellular. L-Aspartate:2-oxoglutarate aminotransferase (EC 2.6.1.1), encoded by STBHUCCB_5730 or MetaCyc_GH9O_5222_MONOMER.
- D-aspartate(1-) ⇌ L-aspartate(1-) in the intracellular. aspartate racemase (EC 5.1.1.13), encoded by STBHUCCB_48100.
- H2O + dioxygen + L-aspartate(1-) ⇌ NH4(+) + hydrogen peroxide + oxaloacetate in the intracellular. L-Aspartic acid:oxygen oxidoreductase (deaminating) (EC 1.4.3.15, 1.4.3.16, 1.4.3.2), encoded by STBHUCCB_2900.
- NH4(+) + fumarate(2-) ⇌ L-aspartate(1-) in the intracellular. L-Aspartate ammonia-lyase (EC 3.5.1.38, 4.3.1.1), encoded by STBHUCCB_46320 or MetaCyc_GH9O_5444_MONOMER.
- H(+) + diphosphate(3-) + AMP + (N(omega)-L-arginino)succinate(1-) ⇌ L-citrulline zwitterion + ATP + L-aspartate(1-) in the intracellular. L-Citrulline:L-aspartate ligase (AMP-forming) (EC 6.3.4.5), encoded by STBHUCCB_33910 or MetaCyc_GH9O_4092_MONOMER.
- pyruvate + L-aspartate(1-) ⇌ L-alanine zwitterion + oxaloacetate in the intracellular. L-alanine:oxaloacetate aminotransferase (EC 2.6.1.12), encoded by STBHUCCB_5730.
- 3 H(+) + carbamoyl phosphate(2-) + 2 ADP + phosphate ⇌ CO(2) + NH4(+) + H2O + 2 ATP in the intracellular. Carbon-dioxide:ammonia ligase (ADP-forming,carbamate-phosphorylating) (EC 6.3.4.16), encoded by STBHUCCB_24630 or STBHUCCB_47550 or MetaCyc_GH9O_81_MONOMER or MetaCyc_GH9O_82_MONOMER.
- 2 H(+) + succinate(2-) + NADPH ⇌ 4-oxobutanoate + H2O + NADP(+) in the intracellular. Succinate-semialdehyde:NADP+ oxidoreductase (EC 1.2.1.16, 1.2.1.79), encoded by STBHUCCB_28280 or MetaCyc_GH9O_1777_MONOMER or MetaCyc_GH9O_3459_MONOMER.
- L-argininium(1+) + fumarate(2-) ⇌ (N(omega)-L-arginino)succinate(1-) in the intracellular. 2-(Nomega-L-arginino)succinate arginine-lyase (fumarate-forming) (EC 4.3.2.1), encoded by STBHUCCB_36780 or MetaCyc_GH9O_5098_MONOMER.